AGORA2 Enterococcus faecium E3346: Drug metabolism
Organism: Enterococcus faecium E3346
4 reactions and 2 genes.

1. Chloramphenicol Microbiota nitroreduction
   Chloramphenicol + H+ + NADPH <=> H2O + NADP+ + Nitrosochloramphenicol  (cytosol)
   Genes: 1138925.3.2274.peg

2. Clonazepam Microbiota nitroreduction
   Clonazepam + 3 H+ + 3 NADPH <=> 7-Aminoclonazepam + 2 H2O + 3 NADP+  (cytosol)
   Genes: 1138925.3.2274.peg

3. Cytidine Deaminase (Gemcitabine)
   Gemcitabine + H2O + H+ => 2,2-Difluorodeoxyuridine + Ammonium  (cytosol)
   Genes: 1138925.3.1269.peg

4. Nitrazepam Microbiota nitroreduction
   3 H+ + 3 NADPH + Nitrazepam, Benzalin, Neozepam <=> 7-Amino Nitrozepam + 2 H2O + 3 NADP+  (cytosol)
   Genes: 1138925.3.2274.peg

Genes: 1138925.3.2274.peg, 1138925.3.1269.peg